A KEGG organism pathway
Organism: Burkholderia mallei BMQ (Prokaryotes > Bacteria > Betaproteobacteria > Burkholderia) (part 3 of 3)
Projected from a reference pathway through KEGG orthologs, so not all of it need apply to this organism.

## Further reactions
alpha-D-Glucose <=> alpha-D-Glucose 6-phosphate. ATP + alpha-D-Glucose <=> ADP + alpha-D-Glucose 6-phosphate (R01786, EC 2.7.1.2). Catalysed by glucokinase: glk.
D-Glucose 1-phosphate <=> alpha-D-Glucose 6-phosphate (R00959, EC 5.4.2.2). Catalysed by phosphomannomutase / phosphoglucomutase: DM76_2257.
Butanoyl-CoA <=> Crotonoyl-CoA. Butanoyl-CoA + NAD+ <=> Crotonoyl-CoA + NADH + H+ (R01171, EC 1.3.1.44). Catalysed by enoyl-[acyl-carrier protein] reductase / trans-2-enoyl-CoA reductase (NAD+): DM76_2075.
myo-Inositol <=> 2,4,6/3,5-Pentahydroxycyclohexanone. myo-Inositol + NAD+ <=> 2,4,6/3,5-Pentahydroxycyclohexanone + NADH + H+ (R01183, EC 1.1.1.18). Catalysed by myo-inositol 2-dehydrogenase / D-chiro-inositol 1-dehydrogenase: DM76_2110, DM76_2111.
2,4,6/3,5-Pentahydroxycyclohexanone <=> 3D-3,5/4-Trihydroxycyclohexane-1,2-dione. 2,4,6/3,5-Pentahydroxycyclohexanone <=> 3D-3,5/4-Trihydroxycyclohexane-1,2-dione + H2O (R02782, EC 4.2.1.44). Catalysed by inosose dehydratase: DM76_2103.
3D-3,5/4-Trihydroxycyclohexane-1,2-dione <=> 5-Deoxy-D-glucuronate. 3D-3,5/4-Trihydroxycyclohexane-1,2-dione + H2O <=> 5-Deoxy-D-glucuronate (R08603, EC 3.7.1.22). Catalysed by 3D-(3,5/4)-trihydroxycyclohexane-1,2-dione acylhydrolase (decyclizing): DM76_2104.
5-Deoxy-D-glucuronate <=> 2-Deoxy-5-keto-D-gluconic acid (R08503, EC 5.3.1.30). Catalysed by 5-deoxy-glucuronate isomerase: DM76_2102.
2-Deoxy-5-keto-D-gluconic acid <=> 2-Deoxy-5-keto-D-gluconic acid 6-phosphate. 2-Deoxy-5-keto-D-gluconic acid + ATP <=> 2-Deoxy-5-keto-D-gluconic acid 6-phosphate + ADP (R05661, EC 2.7.1.92). Catalysed by 5-dehydro-2-deoxygluconokinase: DM76_2105.
Benzoyl phosphate <=> Benzoate. Benzoyl phosphate + H2O <=> Benzoate + Orthophosphate (R01421, EC 3.6.1.7). Catalysed by acylphosphatase: acyP (DM76_4532).
Cholesterol <=> Cholest-4-en-3-one. Cholesterol + Oxygen <=> Cholest-4-en-3-one + Hydrogen peroxide (R01459, EC 1.1.3.6). Catalysed by cholesterol oxidase: DM76_4478.
Pyridoxamine <=> Pyridoxal. Pyridoxamine + H2O + Oxygen <=> Pyridoxal + Ammonia + Hydrogen peroxide (R01710, EC 1.4.3.5). Catalysed by pyridoxamine 5'-phosphate oxidase: pdxH (DM76_1729).
Pyridoxine <=> Pyridoxal. Pyridoxine + Oxygen <=> Pyridoxal + Hydrogen peroxide (R01711, EC 1.4.3.5). Catalysed by pyridoxamine 5'-phosphate oxidase: pdxH.
L-Homoserine <=> O-Phospho-L-homoserine. ATP + L-Homoserine <=> ADP + O-Phospho-L-homoserine (R01771, EC 2.7.1.39). Catalysed by homoserine kinase type II: thrB (DM76_4124).
O-Phospho-L-homoserine <=> L-Threonine. O-Phospho-L-homoserine + H2O <=> L-Threonine + Orthophosphate (R01466, EC 4.2.3.1). Catalysed by threonine synthase: thrC (DM76_1).
L-Threonine <=> Glycine. L-Threonine <=> Glycine + Acetaldehyde (R00751, EC 4.1.2.48). Catalysed by threonine aldolase: ltaE (DM76_4646).
L-Homoserine <=> L-Aspartate 4-semialdehyde. L-Homoserine + NAD+ <=> L-Aspartate 4-semialdehyde + NADH + H+ (R01773, EC 1.1.1.3). Catalysed by homoserine dehydrogenase: DM76_2.
L-Homoserine <=> L-Aspartate 4-semialdehyde. L-Homoserine + NADP+ <=> L-Aspartate 4-semialdehyde + NADPH + H+ (R01775, EC 1.1.1.3). Catalysed by homoserine dehydrogenase: DM76_2.
L-Homoserine <=> O-Succinyl-L-homoserine. Succinyl-CoA + L-Homoserine <=> CoA + O-Succinyl-L-homoserine (R01777, EC 2.3.1.46). Catalysed by homoserine O-acetyltransferase/O-succinyltransferase: metX (DM76_429).
Androsta-1,4-diene-3,17-dione <=> 9alpha-Hydroxyandrosta-1,4-diene-3,17-dione. Androsta-1,4-diene-3,17-dione + 2 Reduced ferredoxin + 2 H+ + Oxygen <=> 9alpha-Hydroxyandrosta-1,4-diene-3,17-dione + 2 Oxidized ferredoxin + H2O (R09860, EC 1.14.15.30). Catalysed by 3-ketosteroid 9alpha-monooxygenase subunit A: DM76_3245.
2,4-Diketo-3-deoxy-L-fuconate <=> (S)-Lactate. 2,4-Diketo-3-deoxy-L-fuconate + H2O <=> (S)-Lactate + Pyruvate (R10691, EC 3.7.1.26). Catalysed by 2,4-didehydro-3-deoxy-L-rhamnonate hydrolase: DM76_3737.
D-Mannonate <=> D-Fructuronate. D-Mannonate + NAD+ <=> D-Fructuronate + NADH + H+ (R02454, EC 1.1.1.57). Catalysed by fructuronate reductase: DM76_3625.
(4R,7R)-4-Isopropenyl-7-methyl-2-oxo-oxepanone <=> (3R)-6-Hydroxy-3-isopropenyl-heptanoate. (4R,7R)-4-Isopropenyl-7-methyl-2-oxo-oxepanone + H2O <=> (3R)-6-Hydroxy-3-isopropenyl-heptanoate (R06390, EC 3.1.1.83). Catalysed by epsilon-lactone hydrolase: DM76_1555.
epsilon-Caprolactone <=> 6-Hydroxyhexanoic acid. epsilon-Caprolactone + H2O <=> 6-Hydroxyhexanoic acid (R03751, EC 3.1.1.17, 3.1.1.83). Catalysed by gluconolactonase: DM76_4356; epsilon-lactone hydrolase: DM76_1555.
N-Succinyl-LL-2,6-diaminoheptanedioate <=> LL-2,6-Diaminoheptanedioate. N-Succinyl-LL-2,6-diaminoheptanedioate + H2O <=> Succinate + LL-2,6-Diaminoheptanedioate (R02734, EC 3.5.1.18). Catalysed by succinyl-diaminopimelate desuccinylase: dapE (DM76_197).
LL-2,6-Diaminoheptanedioate <=> meso-2,6-Diaminoheptanedioate (R02735, EC 5.1.1.7). Catalysed by diaminopimelate epimerase: dapF (DM76_443).
meso-2,6-Diaminoheptanedioate <=> L-Lysine. meso-2,6-Diaminoheptanedioate <=> L-Lysine + CO2 (R00451, EC 4.1.1.20). Catalysed by diaminopimelate decarboxylase: DM76_1013, lysA (DM76_1248).
4-Hydroxy-3-methoxy-benzaldehyde <=> Vanillate. 4-Hydroxy-3-methoxy-benzaldehyde + NAD+ + H2O <=> Vanillate + NADH + H+ (R05699, EC 1.2.1.67). Catalysed by vanillin dehydrogenase: DM76_3753.
L-Fuculose 1-phosphate <=> (S)-Lactaldehyde + Glycerone phosphate. L-Fuculose 1-phosphate <=> Glycerone phosphate + (S)-Lactaldehyde (R02262, EC 4.1.2.17). Catalysed by L-fuculose-phosphate aldolase: DM76_2472.
2-Carboxy-2,5-dihydro-5-oxofuran-2-acetate <=> 3-Carboxy-cis,cis-muconate (R03307, EC 5.5.1.2). Catalysed by 3-carboxy-cis,cis-muconate cycloisomerase: pcaB (DM76_4346).
2-Carboxy-2,5-dihydro-5-oxofuran-2-acetate <=> 2-Oxo-2,3-dihydrofuran-5-acetate. 2-Carboxy-2,5-dihydro-5-oxofuran-2-acetate <=> 2-Oxo-2,3-dihydrofuran-5-acetate + CO2 (R03470, EC 4.1.1.44). Catalysed by 4-carboxymuconolactone decarboxylase: DM76_3199, pcaC (DM76_4344), DM76_4416, DM76_4931.
D-Allose 6-phosphate <=> D-Allulose 6-phosphate (R09030, EC 5.3.1.6). Catalysed by ribose 5-phosphate isomerase B: rpiB.
7-Methyl-3-oxo-6-octenoyl-CoA <=> 5-Methylhex-4-enoyl-CoA + Acetyl-CoA. 7-Methyl-3-oxo-6-octenoyl-CoA + CoA <=> 5-Methylhex-4-enoyl-CoA + Acetyl-CoA (R08091, EC 2.3.1.16). Catalysed by acetyl-CoA acyltransferase: DM76_1581.
(2E)-5-Methylhexa-2,4-dienoyl-CoA <=> 3-Hydroxy-5-methylhex-4-enoyl-CoA. (2E)-5-Methylhexa-2,4-dienoyl-CoA + H2O <=> 3-Hydroxy-5-methylhex-4-enoyl-CoA (R08093, EC 4.2.1.17). Catalysed by enoyl-CoA hydratase: DM76_4822; 3-hydroxyacyl-CoA dehydrogenase / enoyl-CoA hydratase / 3-hydroxybutyryl-CoA epimerase: DM76_1150.
3-Hydroxy-5-methylhex-4-enoyl-CoA <=> 5-Methyl-3-oxo-4-hexenoyl-CoA. 3-Hydroxy-5-methylhex-4-enoyl-CoA + NAD+ <=> 5-Methyl-3-oxo-4-hexenoyl-CoA + NADH + H+ (R08094, EC 1.1.1.35). Catalysed by 3-hydroxyacyl-CoA dehydrogenase / enoyl-CoA hydratase / 3-hydroxybutyryl-CoA epimerase: DM76_1150.
5-Methyl-3-oxo-4-hexenoyl-CoA <=> 3-Methylcrotonyl-CoA. 5-Methyl-3-oxo-4-hexenoyl-CoA + CoA <=> 3-Methylcrotonyl-CoA + Acetyl-CoA (R08095, EC 2.3.1.16). Catalysed by acetyl-CoA acyltransferase: DM76_1581.
4-Hydroxyphenylglyoxylate <=> 4-Hydroxybenzaldehyde. 4-Hydroxyphenylglyoxylate <=> 4-Hydroxybenzaldehyde + CO2 (R02672, EC 4.1.1.7). Catalysed by benzoylformate decarboxylase: mdlC (DM76_1717).
2-Aminoethylphosphonate <=> Phosphonoacetaldehyde. 2-Aminoethylphosphonate + Pyruvate <=> Phosphonoacetaldehyde + L-Alanine (R04152, EC 2.6.1.37). Catalysed by 2-aminoethylphosphonate-pyruvate transaminase: DM76_4708.
O-Phospho-L-serine <=> 3-Phosphonooxypyruvate. O-Phospho-L-serine + 2-Oxoglutarate <=> 3-Phosphonooxypyruvate + L-Glutamate (R04173, EC 2.6.1.52). Catalysed by phosphoserine aminotransferase: serC (DM76_1802), serC (DM76_248).
2,3,4,5-Tetrahydrodipicolinate <=> (2S,4S)-4-Hydroxy-2,3,4,5-tetrahydrodipicolinate. 2,3,4,5-Tetrahydrodipicolinate + NAD+ + H2O <=> (2S,4S)-4-Hydroxy-2,3,4,5-tetrahydrodipicolinate + NADH + H+ (R04198, EC 1.17.1.8). Catalysed by 4-hydroxy-tetrahydrodipicolinate reductase: dapB (DM76_631).
2,3,4,5-Tetrahydrodipicolinate <=> (2S,4S)-4-Hydroxy-2,3,4,5-tetrahydrodipicolinate. 2,3,4,5-Tetrahydrodipicolinate + NADP+ + H2O <=> (2S,4S)-4-Hydroxy-2,3,4,5-tetrahydrodipicolinate + NADPH + H+ (R04199, EC 1.17.1.8). Catalysed by 4-hydroxy-tetrahydrodipicolinate reductase: dapB.
3-Chloro-cis,cis-muconate <=> Protoanemonin. 3-Chloro-cis,cis-muconate <=> Protoanemonin + Hydrochloric acid + CO2 (R05390, EC 5.5.1.1). Catalysed by muconate cycloisomerase: DM76_4214.
Protoanemonin <=> cis-Acetylacrylate. Protoanemonin + H2O <=> cis-Acetylacrylate (R05510, EC 3.1.1.45). Catalysed by carboxymethylenebutenolidase: DM76_4111, DM76_855.
2,3,4,5-Tetrahydrodipicolinate <=> N-Succinyl-2-L-amino-6-oxoheptanedioate. Succinyl-CoA + 2,3,4,5-Tetrahydrodipicolinate + H2O <=> CoA + N-Succinyl-2-L-amino-6-oxoheptanedioate (R04365, EC 2.3.1.117). Catalysed by 2,3,4,5-tetrahydropyridine-2,6-dicarboxylate N-succinyltransferase: dapD (DM76_195).
N-Succinyl-LL-2,6-diaminoheptanedioate <=> N-Succinyl-2-L-amino-6-oxoheptanedioate. N-Succinyl-LL-2,6-diaminoheptanedioate + 2-Oxoglutarate <=> N-Succinyl-2-L-amino-6-oxoheptanedioate + L-Glutamate (R04475, EC 2.6.1.17). Catalysed by acetylornithine/N-succinyldiaminopimelate aminotransferase: DM76_1995, argD (DM76_2461); N-succinyldiaminopimelate aminotransferase: dapC (DM76_194).
cis-4-Carboxymethylenebut-2-en-4-olide <=> 2-Maleylacetate. cis-4-Carboxymethylenebut-2-en-4-olide + H2O <=> 2-Maleylacetate (R03893, EC 3.1.1.45). Catalysed by carboxymethylenebutenolidase: DM76_4111, DM76_855.
Chloroacetaldehyde <=> Chloroacetic acid. Chloroacetaldehyde + NAD+ + H2O <=> Chloroacetic acid + NADH + H+ (R05286, EC 1.2.1.3). Catalysed by aldehyde dehydrogenase (NAD+): DM76_2155, DM76_3138.
Chloroacetic acid <=> Glycolate. Chloroacetic acid + H2O <=> Glycolate + Hydrochloric acid (R05287, EC 3.8.1.2). Catalysed by 2-haloacid dehalogenase: dehII (DM76_218), dehII (DM76_4191), DM76_4789.
4-Methylmuconolactone <=> 3-Methyl-cis,cis-hexadienedioate (R05300, EC 5.5.1.1). Catalysed by muconate cycloisomerase: DM76_4214.
trans-3-Chloro-2-propene-1-ol <=> trans-3-Chloroallyl aldehyde. trans-3-Chloro-2-propene-1-ol + NAD+ <=> trans-3-Chloroallyl aldehyde + NADH + H+ (R05233, EC 1.1.1.1). Catalysed by S-(hydroxymethyl)glutathione dehydrogenase / alcohol dehydrogenase: DM76_1695; alcohol dehydrogenase, propanol-preferring: DM76_4246, DM76_4274.
trans-3-Chloroallyl aldehyde <=> trans-3-Chloroacrylic acid. trans-3-Chloroallyl aldehyde + H2O <=> trans-3-Chloroacrylic acid + 2 H+ (R05237, EC 1.2.1.3). Catalysed by aldehyde dehydrogenase (NAD+): DM76_2155, DM76_3138.
cis-3-Chloro-2-propene-1-ol <=> cis-3-Chloroallyl aldehyde. cis-3-Chloro-2-propene-1-ol + NAD+ <=> cis-3-Chloroallyl aldehyde + NADH + H+ (R05234, EC 1.1.1.1). Catalysed by S-(hydroxymethyl)glutathione dehydrogenase / alcohol dehydrogenase: DM76_1695; alcohol dehydrogenase, propanol-preferring: DM76_4246, DM76_4274.
cis-3-Chloroallyl aldehyde <=> cis-3-Chloroacrylic acid. cis-3-Chloroallyl aldehyde + H2O <=> cis-3-Chloroacrylic acid + 2 H+ (R05238, EC 1.2.1.3). Catalysed by aldehyde dehydrogenase (NAD+): DM76_2155, DM76_3138.
Phenylacetaldehyde <=> Phenylacetic acid. Phenylacetaldehyde + NAD+ + H2O <=> Phenylacetic acid + NADH + H+ (R02536, EC 1.2.1.39). Catalysed by phenylacetaldehyde dehydrogenase: DM76_1162, feaB (DM76_4858).
Benzoylacetyl-CoA <=> Benzoyl-CoA. Benzoylacetyl-CoA + CoA <=> Benzoyl-CoA + Acetyl-CoA (R05506, EC 2.3.1.16). Catalysed by acetyl-CoA acyltransferase: DM76_1581.
3-(3-Hydroxyphenyl)propanoic acid <=> 3-(2,3-Dihydroxyphenyl)propanoate. 3-(3-Hydroxyphenyl)propanoic acid + Oxygen + NADH + H+ <=> 3-(2,3-Dihydroxyphenyl)propanoate + H2O + NAD+ (R06786, EC 1.14.13.127). Catalysed by 3-(3-hydroxy-phenyl)propionate hydroxylase: DM76_2381.
Phenylpropanoate <=> cis-3-(Carboxy-ethyl)-3,5-cyclo-hexadiene-1,2-diol. Phenylpropanoate + Oxygen + NADH + H+ <=> cis-3-(Carboxy-ethyl)-3,5-cyclo-hexadiene-1,2-diol + NAD+ (R06782, EC 1.14.12.19). Catalysed by 3-phenylpropionate/trans-cinnamate dioxygenase ferredoxin reductase component: DM76_4896; 3-phenylpropionate/trans-cinnamate dioxygenase ferredoxin component: DM76_4884.
4-Chlorocatechol <=> 3-Chloro-cis,cis-muconate. 4-Chlorocatechol + Oxygen <=> 3-Chloro-cis,cis-muconate (R04258, EC 1.13.11.1). Catalysed by catechol 1,2-dioxygenase: catA.
cis-2-Chloro-4-carboxymethylenebut-2-en-1,4-olide <=> 2-Chloromaleylacetate. cis-2-Chloro-4-carboxymethylenebut-2-en-1,4-olide + H2O <=> 2-Chloromaleylacetate (R05511, EC 3.1.1.45). Catalysed by carboxymethylenebutenolidase: DM76_4111, DM76_855.
trans-4-Carboxymethylenebut-2-en-4-olide <=> 2-Maleylacetate. trans-4-Carboxymethylenebut-2-en-4-olide + H2O <=> 2-Maleylacetate (R06838, EC 3.1.1.45). Catalysed by carboxymethylenebutenolidase: DM76_4111, DM76_855.
Biuret <=> Urea-1-carboxylate. Biuret + H2O <=> Urea-1-carboxylate + Ammonia (R05563, EC 3.5.1.84). Catalysed by biuret amidohydrolase: DM76_4234.
D-Mannonate <=> 2-Dehydro-3-deoxy-D-gluconate. D-Mannonate <=> 2-Dehydro-3-deoxy-D-gluconate + H2O (R05606, EC 4.2.1.8). Catalysed by mannonate dehydratase: DM76_3627.
Ferulate <=> Feruloyl-CoA. Ferulate + CoA + ATP <=> Feruloyl-CoA + Products of ATP breakdown (R05744, EC 6.2.1.34). Catalysed by trans-feruloyl-CoA synthase: DM76_976.
N-Cyclohexylformamide <=> Cyclohexyl isocyanide. N-Cyclohexylformamide <=> Cyclohexyl isocyanide + H2O (R05771, EC 4.2.1.103). Catalysed by cyclohexyl-isocyanide hydratase: DM76_4184.
(4S,7R)-4-Isopropenyl-7-methyl-2-oxo-oxepanone <=> (3S)-6-Hydroxy-3-isopropenyl-heptanoate. (4S,7R)-4-Isopropenyl-7-methyl-2-oxo-oxepanone + H2O <=> (3S)-6-Hydroxy-3-isopropenyl-heptanoate (R06392, EC 3.1.1.83). Catalysed by epsilon-lactone hydrolase: DM76_1555.
2,5-Dichloro-carboxymethylenebut-2-en-4-olide <=> 2,5-Dichloro-4-oxohex-2-enedioate. 2,5-Dichloro-carboxymethylenebut-2-en-4-olide + H2O <=> 2,5-Dichloro-4-oxohex-2-enedioate (R06835, EC 3.1.1.45). Catalysed by carboxymethylenebutenolidase: DM76_4111, DM76_855.
4-Hydroxyphenacyl alcohol <=> 4-Hydroxybenzoate. 4-Hydroxyphenacyl alcohol + Oxygen <=> 4-Hydroxybenzoate + Formate (R01305, EC 1.13.11.41). Catalysed by 2,4'-dihydroxyacetophenone dioxygenase: DM76_3397.
1-Hydroxymethylnaphthalene <=> 1-Naphthaldehyde. 1-Hydroxymethylnaphthalene + NAD+ <=> 1-Naphthaldehyde + NADH + H+ (R06917, EC 1.1.1.1). Catalysed by S-(hydroxymethyl)glutathione dehydrogenase / alcohol dehydrogenase: DM76_1695; alcohol dehydrogenase, propanol-preferring: DM76_4246, DM76_4274.
(2-Naphthyl)methanol <=> 2-Naphthaldehyde. (2-Naphthyl)methanol + NAD+ <=> 2-Naphthaldehyde + NADH + H+ (R06927, EC 1.1.1.1). Catalysed by S-(hydroxymethyl)glutathione dehydrogenase / alcohol dehydrogenase: DM76_1695; alcohol dehydrogenase, propanol-preferring: DM76_4246, DM76_4274.
2-Phenylacetamide <=> Phenylacetic acid. 2-Phenylacetamide + H2O <=> Phenylacetic acid + Ammonia (R02540, EC 3.5.1.4). Catalysed by amidase: DM76_2560, DM76_4446, DM76_4902, DM76_856.
alpha-Oxo-benzeneacetic acid <=> Benzaldehyde. alpha-Oxo-benzeneacetic acid <=> Benzaldehyde + CO2 (R01764, EC 4.1.1.7). Catalysed by benzoylformate decarboxylase: mdlC.
Thiobenzamide <=> Thiobenzamide S-oxide. Thiobenzamide + Oxygen + NADPH + H+ <=> Thiobenzamide S-oxide + NADP+ + H2O (R07836, EC 1.14.13.-). Catalysed by monooxygenase: ethA (DM76_4303).
Thiobenzamide S-oxide <=> Thiobenzamide S,S-dioxide. Thiobenzamide S-oxide + NADPH + H+ + Oxygen <=> Thiobenzamide S,S-dioxide + NADP+ + H2O (R07837, EC 1.14.13.-). Catalysed by monooxygenase: ethA.
Benzamide <=> Benzoate. Benzamide + H2O <=> Benzoate + Ammonia (R05590, EC 3.5.1.4). Catalysed by amidase: DM76_2560, DM76_4446, DM76_4902, DM76_856.
2-Fluorobenzoate <=> 2-Fluorocyclohexadiene-cis,cis-1,2-diol-1-carboxylate. 2-Fluorobenzoate + NADH + H+ + Oxygen <=> 2-Fluorocyclohexadiene-cis,cis-1,2-diol-1-carboxylate + NAD+ (R08100, EC 1.14.12.10). Catalysed by benzoate/toluate 1,2-dioxygenase subunit alpha: benA; benzoate/toluate 1,2-dioxygenase subunit beta: benB; benzoate/toluate 1,2-dioxygenase reductase component: benC.
2-Fluorobenzoate <=> 6-Fluorocyclohexadiene-cis,cis-1,2-diol-1-carboxylate. 2-Fluorobenzoate + NADH + H+ + Oxygen <=> 6-Fluorocyclohexadiene-cis,cis-1,2-diol-1-carboxylate + NAD+ (R08101, EC 1.14.12.10). Catalysed by benzoate/toluate 1,2-dioxygenase subunit alpha: benA; benzoate/toluate 1,2-dioxygenase subunit beta: benB; benzoate/toluate 1,2-dioxygenase reductase component: benC.
3-Fluorocatechol <=> 2-Fluoro-cis,cis-muconate. 3-Fluorocatechol + Oxygen <=> 2-Fluoro-cis,cis-muconate (R08114, EC 1.13.11.1). Catalysed by catechol 1,2-dioxygenase: catA.
5-Fluoromuconolactone <=> 2-Maleylacetate. 5-Fluoromuconolactone + H2O <=> 2-Maleylacetate + Hydrofluoric acid (R08120, EC 3.1.1.45). Catalysed by carboxymethylenebutenolidase: DM76_4111, DM76_855.
4-Fluorocatechol <=> 3-Fluoro-cis,cis-muconate. 4-Fluorocatechol + Oxygen <=> 3-Fluoro-cis,cis-muconate (R08115, EC 1.13.11.1). Catalysed by catechol 1,2-dioxygenase: catA.
3-Fluoro-cis,cis-muconate <=> 4-Fluoromuconolactone (R08116, EC 5.5.1.1). Catalysed by muconate cycloisomerase: DM76_4214.
4-Fluoromuconolactone <=> 2-Maleylacetate. 4-Fluoromuconolactone + H2O <=> 2-Maleylacetate + Hydrofluoric acid (R08121, EC 3.1.1.45). Catalysed by carboxymethylenebutenolidase: DM76_4111, DM76_855.
3-Fluorobenzoate <=> 3-Fluorocyclohexadiene-cis,cis-1,2-diol-1-carboxylate. 3-Fluorobenzoate + NADH + Oxygen + H+ <=> 3-Fluorocyclohexadiene-cis,cis-1,2-diol-1-carboxylate + NAD+ (R08108, EC 1.14.12.10). Catalysed by benzoate/toluate 1,2-dioxygenase subunit alpha: benA; benzoate/toluate 1,2-dioxygenase subunit beta: benB; benzoate/toluate 1,2-dioxygenase reductase component: benC.
3-Fluorocyclohexadiene-cis,cis-1,2-diol-1-carboxylate <=> 3-Fluorocatechol. 3-Fluorocyclohexadiene-cis,cis-1,2-diol-1-carboxylate + NAD+ <=> 3-Fluorocatechol + NADH + CO2 + H+ (R08111, EC 1.3.1.25). Catalysed by dihydroxycyclohexadiene carboxylate dehydrogenase: DM76_4231.
3-Fluorobenzoate <=> 5-Fluorocyclohexadiene-cis,cis-1,2-diol-1-carboxylate. 3-Fluorobenzoate + NADH + H+ + Oxygen <=> 5-Fluorocyclohexadiene-cis,cis-1,2-diol-1-carboxylate + NAD+ (R08109, EC 1.14.12.10). Catalysed by benzoate/toluate 1,2-dioxygenase subunit alpha: benA; benzoate/toluate 1,2-dioxygenase subunit beta: benB; benzoate/toluate 1,2-dioxygenase reductase component: benC.
5-Fluorocyclohexadiene-cis,cis-1,2-diol-1-carboxylate <=> 4-Fluorocatechol. 5-Fluorocyclohexadiene-cis,cis-1,2-diol-1-carboxylate + NAD+ <=> 4-Fluorocatechol + NADH + CO2 + H+ (R08112, EC 1.3.1.25). Catalysed by dihydroxycyclohexadiene carboxylate dehydrogenase: DM76_4231.
4-Fluorobenzoate <=> 4-Fluorocyclohexadiene-cis,cis-1,2-diol-1-carboxylate. 4-Fluorobenzoate + NADH + H+ + Oxygen <=> 4-Fluorocyclohexadiene-cis,cis-1,2-diol-1-carboxylate + NAD+ (R08110, EC 1.14.12.10). Catalysed by benzoate/toluate 1,2-dioxygenase subunit alpha: benA; benzoate/toluate 1,2-dioxygenase subunit beta: benB; benzoate/toluate 1,2-dioxygenase reductase component: benC.
4-Fluorocyclohexadiene-cis,cis-1,2-diol-1-carboxylate <=> 4-Fluorocatechol. 4-Fluorocyclohexadiene-cis,cis-1,2-diol-1-carboxylate + NAD+ <=> 4-Fluorocatechol + NADH + CO2 + H+ (R08113, EC 1.3.1.25). Catalysed by dihydroxycyclohexadiene carboxylate dehydrogenase: DM76_4231.
L-Fucono-1,5-lactone <=> L-Fuconate. L-Fucono-1,5-lactone + H2O <=> L-Fuconate (R10689, EC 3.1.1.120). Catalysed by L-fucono-1,5-lactonase: DM76_3739.
2-Dehydro-3-deoxy-L-fuconate <=> 2,4-Diketo-3-deoxy-L-fuconate. 2-Dehydro-3-deoxy-L-fuconate + NAD+ <=> 2,4-Diketo-3-deoxy-L-fuconate + NADH + H+ (R10690, EC 1.1.1.434). Catalysed by 2-dehydro-3-deoxy-L-fuconate 4-dehydrogenase: DM76_3738.
Tetrachlorocatechol <=> Tetrachloro-cis,cis-muconate. Tetrachlorocatechol + Oxygen <=> Tetrachloro-cis,cis-muconate (R09134, EC 1.13.11.1). Catalysed by catechol 1,2-dioxygenase: catA.
2,3,5-Trichlorodienelactone <=> 2,3,5-Trichloromaleylacetate. 2,3,5-Trichlorodienelactone + H2O <=> 2,3,5-Trichloromaleylacetate (R09136, EC 3.1.1.45). Catalysed by carboxymethylenebutenolidase: DM76_4111, DM76_855.
3-Chloro-2-methyldienelactone <=> 3-Chloro-2-methylmaleylacetate. 3-Chloro-2-methyldienelactone + H2O <=> 3-Chloro-2-methylmaleylacetate (R09220, EC 3.1.1.45). Catalysed by carboxymethylenebutenolidase: DM76_4111, DM76_855.
2-Chloro-5-methyl-cis-dienelactone <=> 2-Chloro-5-methylmaleylacetate. 2-Chloro-5-methyl-cis-dienelactone + H2O <=> 2-Chloro-5-methylmaleylacetate (R09222, EC 3.1.1.45). Catalysed by carboxymethylenebutenolidase: DM76_4111, DM76_855.
1D-chiro-Inositol <=> 1-Keto-D-chiro-inositol. 1D-chiro-Inositol + NAD+ <=> 1-Keto-D-chiro-inositol + NADH + H+ (R09951, EC 1.1.1.369). Catalysed by myo-inositol 2-dehydrogenase / D-chiro-inositol 1-dehydrogenase: DM76_2110, DM76_2111.
Methanesulfonic acid <=> Sulfite. Methanesulfonic acid + Reduced FMN + Oxygen <=> FMN + Sulfite + H2O + Formaldehyde (R10206, EC 1.14.14.34, 1.14.14.5). Catalysed by alkanesulfonate monooxygenase: ssuD (DM76_2898).
beta-L-Fucopyranose <=> L-Fucono-1,5-lactone. beta-L-Fucopyranose + NADP+ <=> L-Fucono-1,5-lactone + NADPH + H+ (R13105, EC 1.1.1.435). Catalysed by L-fucose dehydrogenase: DM76_3736.
3,24-Dioxocholest-4-en-26-oyl-CoA <=> 3-Oxochol-4-en-24-oyl-CoA. 3,24-Dioxocholest-4-en-26-oyl-CoA + CoA <=> 3-Oxochol-4-en-24-oyl-CoA + Propanoyl-CoA (R13467, EC 2.3.1.16). Catalysed by acetyl-CoA acyltransferase: DM76_1581.
3,22-Dioxochol-4-en-24-oyl-CoA <=> 3-Oxopregnene-20-carboxyl-CoA. 3,22-Dioxochol-4-en-24-oyl-CoA + CoA <=> 3-Oxopregnene-20-carboxyl-CoA + Acetyl-CoA (R13471, EC 2.3.1.16). Catalysed by acetyl-CoA acyltransferase: DM76_1581.
3-[(3aS,4S,5R,7aS)-5-Hydroxy-7a-methyl-1-oxooctahydro-1H-inden-4-yl]-3-oxopropanoyl-CoA <=> (3aS,4S,5R,7aS)-5-Hydroxy-7a-methyl-1-oxooctahydro-1H-indene-4-carboxyl-CoA + Acetyl-CoA. 3-[(3aS,4S,5R,7aS)-5-Hydroxy-7a-methyl-1-oxooctahydro-1H-inden-4-yl]-3-oxopropanoyl-CoA + CoA <=> (3aS,4S,5R,7aS)-5-Hydroxy-7a-methyl-1-oxooctahydro-1H-indene-4-carboxyl-CoA + Acetyl-CoA (R13479, EC 2.3.1.16). Catalysed by acetyl-CoA acyltransferase: DM76_1581.
9-Carboxy-6-methyl-3,7-dioxononanoyl-CoA <=> 7-Carboxy-4-methyl-5-oxoheptanoyl-CoA. 9-Carboxy-6-methyl-3,7-dioxononanoyl-CoA + CoA <=> 7-Carboxy-4-methyl-5-oxoheptanoyl-CoA + Acetyl-CoA (R13483, EC 2.3.1.16). Catalysed by acetyl-CoA acyltransferase: DM76_1581.
Guanidine <=> Carboxyguanidine. ATP + Guanidine + HCO3- <=> ADP + Orthophosphate + Carboxyguanidine (R13626, EC 6.3.4.26). Catalysed by urea/guanidine carboxylase: DM76_4598.

## Other genes on the map
DM76_1149: alpha-methylacyl-CoA racemase [K01796; EC 5.1.99.4]
fdx (DM76_320): ferredoxin, 2Fe-2S type, ISC system [K04755]
DM76_3754: P-hydroxycinnamoyl CoA hydratase/lyase [K18383; EC 4.1.2.61]

Name of this pathway: Microbial metabolism in diverse environments - Burkholderia mallei BMQ
KEGG pathway bmaq01120

## Modules complete in this genome
Pentose phosphate pathway, non-oxidative phase, fructose-6P => ribose-5P (M00007)
Entner-Doudoroff pathway, glucose-6P => glyceraldehyde-3P + pyruvate (M00008)
Assimilatory sulfate reduction, sulfate => H2S (M00176)
Homoprotocatechuate degradation, homoprotocatechuate => 2-oxohept-3-enedioate (M00533)
Assimilatory nitrate reduction, nitrate => ammonia (M00531)
Dissimilatory nitrate reduction, nitrate => ammonia (M00530)
Benzoate degradation, benzoate => catechol / methylbenzoate => methylcatechol (M00551)
Anthranilate degradation, anthranilate => catechol (M00637)
Catechol ortho-cleavage, catechol => 3-oxoadipate (M00568)
Phosphate acetyltransferase-acetate kinase pathway, acetyl-CoA => acetate (M00579)
CAM (Crassulacean acid metabolism), dark (M00168)
Methylcitrate cycle (M00982)

## Related pathways
Glycolysis / Gluconeogenesis; Citrate cycle (TCA cycle); Pentose phosphate pathway; Fructose and mannose metabolism; Ascorbate and aldarate metabolism; Purine metabolism; Glycine, serine and threonine metabolism; Lysine biosynthesis; Lysine degradation; Tyrosine metabolism; Phenylalanine metabolism; Chlorocyclohexane and chlorobenzene degradation; Benzoate degradation; Fluorobenzoate degradation; Phosphonate and phosphinate metabolism; Inositol phosphate metabolism; Pyruvate metabolism; Xylene degradation; Toluene degradation; Chloroalkane and chloroalkene degradation; Naphthalene degradation; Aminobenzoate degradation; Glyoxylate and dicarboxylate metabolism; Styrene degradation; Methane metabolism; Carbon fixation by Calvin cycle; Other carbon fixation pathways; Vitamin B6 metabolism; Nicotinate and nicotinamide metabolism; Atrazine degradation; Limonene degradation; Pinene, camphor and geraniol degradation; Nitrogen metabolism; Sulfur metabolism; Caprolactam degradation; Steroid degradation
